One subsystem of 376_genome (pavan-kumar-s/community_modelling), a genome-scale metabolic model of an organism or community that the file does not name: 5 reactions and 3 genes.

1. N6-(1,2-dicarboxyethyl)AMP AMP-lyase (fumarate-forming), EC 4.3.2.2
   Adenylosuccinate <=> AMP + Fumarate  (cytosol)
   Genes: NODE_14_10967_9627

2. 1-(5'-Phosphoribosyl)-5-amino-4-(N-succinocarboxamide)-imidazole AMP-lyase, EC 4.3.2.2
   SAICAR <=> H+ + Fumarate + AICAR  (cytosol)
   Genes: NODE_14_10967_9627

3. 10-Formyltetrahydrofolate:5'-phosphoribosyl-5-amino-4-imidazolecarboxamide formyltransferase, EC 2.1.2.3
   10-Formyltetrahydrofolate + AICAR <=> Tetrahydrofolate + FAICAR  (cytosol)
   Genes: NODE_1_1431368_1432870

4. IMP 1,2-hydrolase (decyclizing), EC 3.5.4.10
   H2O + IMP <=> FAICAR  (cytosol)
   Genes: NODE_1_1431368_1432870

5. 1-(5-Phosphoribosyl)-5-amino-4-carboxyimidazole:L-aspartate ligase (ADP-forming), EC 6.3.2.6
   ATP + L-Aspartate + 5'-Phosphoribosyl-4-carboxy-5-aminoimidazole => H+ + ADP + Phosphate + SAICAR  (cytosol)
   Genes: NODE_2_888878_889813

Subsystem: inosine-5'-phosphate biosynthesis I